Path2Models BMID000000141668: Biosynthesis of siderophore group nonribosomal peptides
Organism: Cellulophaga algicola (strain DSM 14237 / IC166 / ACAM 630)
1 reaction and 2 genes.
The model assigns no subsystems; reactions are grouped by the KEGG pathway of their KEGG reaction, so a group may be only a fragment of its pathway. Arrows are two-way because the pipeline did not curate directions.

- chorismate(2-) <-> isochorismate(2-) in the intracellular. chorismate hydroxymutase (EC 5.4.4.2, 5.4.99.6), encoded by Celal_3399 or MetaCyc_GHJ1_3455_MONOMER.

Genes: Celal_3399, MetaCyc_GHJ1_3455_MONOMER